Reactions with no subsystem in Legionella pneumophila subsp. pneumophila (strain Philadelphia 1 / ATCC 33152 / DSM 7513)
Subsystem of Path2Models BMID000000142464, a genome-scale metabolic model of Legionella pneumophila subsp. pneumophila (strain Philadelphia 1 / ATCC 33152 / DSM 7513). It holds 17 reactions and 26 genes.

1. succinate:acceptor oxidoreductase, EC 1.3.99.1
   AH2 + fumarate(2-) <-> succinate(2-) + an oxidized electron acceptor  (intracellular)
   Genes: LPE509_02683 or LPE509_02684 or LPE509_02685 or LPE509_02686

2. O3-acetyl-L-serine:thiosulfate 2-amino-2-carboxyethyltransferase (reducing, L-cysteine-forming), EC 2.5.1.47, 2.5.1.49, 4.2.99.8
   H(+) + thioredoxin + trioxidosulfanidosulfate(1-) + O-acetyl-L-serine zwitterion <-> thioredoxin disulfide + acetate + L-cysteine zwitterion + HSO(3)(-)  (intracellular)
   Genes: LPE509_00054

3. citrate oxaloacetate-lyase (forming acetate from the pro-S carboxymethyl group of citrate), EC 4.1.3.6
   citrate <-> acetate + oxaloacetate  (intracellular)
   Genes: LPE509_01788

4. methanol:hydrogen-peroxide oxidoreductase, EC 1.11.1.21, 1.11.1.6, 1.11.1.7
   2 H2O + formaldehyde <-> methanol + hydrogen peroxide  (intracellular)
   Genes: LPE509_00682 or LPE509_03035

5. Cystathionine L-homocysteine-lyase (deaminating), EC 4.4.1.8
   H2O + cystathionine <-> homocysteine zwitterion + NH4(+) + pyruvate  (intracellular)
   Genes: LPE509_02323

6. pyruvate:NAD+ 2-oxidoreductase (CoA-acetylating), EC 1.2.1.-, 1.2.1.51, 1.2.4.1, 1.8.1.4, 2.3.1.12
   CoA + pyruvate + NAD(+) <-> NADH(2-) + CO(2) + acetyl-CoA(4-)  (intracellular)
   Genes: LPE509_01641 or LPE509_01642 or LPE509_01643 or LPE509_01698 or LPE509_01699 or LPE509_01700

7. Acetyl-CoA:carbon-dioxide ligase (ADP-forming), EC 6.4.1.2
   acetyl-CoA(4-) + Carboxybiotin-carboxyl-carrier protein <-> malonyl-CoA(5-) + Holo-[carboxylase]  (intracellular)
   Genes: LPE509_01863 or LPE509_02429 or LPE509_02759 or LPE509_02760

8. biotin-carboxyl-carrier-protein:carbon-dioxide ligase (ADP-forming), EC 6.3.4.14
   ATP + bicarbonate + Holo-[carboxylase] <-> Carboxybiotin-carboxyl-carrier protein + ADP + phosphate  (intracellular)
   Genes: LPE509_02760 or LPE509_01863 or LPE509_02429 or LPE509_02759

9. 3-methyl-2-oxobutanoate:[dihydrolipoyllysine-residue (2-methylpropanoyl)transferase] lipoyllysine 2-oxidoreductase (decarboxylating, acceptor-2-methylpropanoylating), EC 1.2.4.4
   H(+) + 3-methyl-2-oxobutanoate + Enzyme N6-(lipoyl)lysine <-> CO(2) + [Dihydrolipoyllysine-residue (2-methylpropanoyl)transferase] S-(2-methylpropanoyl)dihydrolipoyllysine  (intracellular)
   Genes: LPE509_00460

10. (S)-3-Methyl-2-oxopentanoate:[dihydrolipoyllysine-residue (2-methylpropanoyl)transferase] lipoyllysine 2-oxidoreductase (decarboxylating, acceptor-2-methylpropanoylating), EC 1.2.4.4
   H(+) + (S)-3-methyl-2-oxovalerate + Enzyme N6-(lipoyl)lysine <-> CO(2) + [Dihydrolipoyllysine-residue (2-methylpropanoyl)transferase] S-(2-methylbutanoyl)dihydrolipoyllysine  (intracellular)
   Genes: LPE509_00460

11. 4-methyl-2-oxopentanoate:[dihydrolipoyllysine-residue (2-methylpropanoyl)transferase] lipoyllysine 2-oxidoreductase (decarboxylating, acceptor-2-methylpropanoylating), EC 1.2.4.4
   H(+) + 4-methyl-2-oxopentanoate + Enzyme N6-(lipoyl)lysine <-> CO(2) + [Dihydrolipoyllysine-residue (2-methylpropanoyl)transferase] S-(3-methylbutanoyl)dihydrolipoyllysine  (intracellular)
   Genes: LPE509_00460

12. 2-Oxoglutarate dehydrogenase complex, EC 1.2.1.52, 1.2.4.2, 1.8.1.4, 2.3.1.61
   CoA + 2-oxoglutarate + NAD(+) <-> NADH(2-) + CO(2) + succinyl-CoA(5-)  (intracellular)
   Genes: LPE509_01700 or LPE509_02261 or LPE509_02262 or LPE509_02681 or LPE509_02682

13. 2-oxoglutarate:[dihydrolipoyllysine-residue succinyltransferase]-lipoyllysine 2-oxidoreductase (decarboxylating, acceptor-succinylating), EC 1.2.4.2
   2 H(+) + 2-oxoglutarate + Enzyme N6-(lipoyl)lysine <-> CO(2) + [Dihydrolipoyllysine-residue succinyltransferase] S-succinyldihydrolipoyllysine  (intracellular)
   Genes: LPE509_01700 or LPE509_02261 or LPE509_02262 or LPE509_02681 or LPE509_02682

14. citrate hydroxymutase, EC 4.2.1.3
   isocitrate(3-) <-> citrate  (intracellular)
   Genes: LPE509_01503

15. BIOMASS_REACTION
   glycine + L-tyrosine zwitterion + L-aspartate(1-) + L-lysinium(1+) + L-threonine zwitterion + L-isoleucine zwitterion + L-leucine zwitterion + L-valine zwitterion + L-argininium(1+) + L-asparagine zwitterion + glutamate(1-) + L-glutamine zwitterion + L-proline + L-histidine zwitterion + L-alanine zwitterion + L-serine + L-cysteine zwitterion + L-methionine zwitterion + L-phenylalanine + L-tryptophan zwitterion + AMP + GMP(3-) + CMP + UMP(2-) + dAMP + dGMP(2-) + dCMP(2-) + dTMP + glycogen + ATP -> ADP + phosphate + biomass  (biomass)

16. R07465
   2-iminoacetate + C15815 + L-tyrosine zwitterion <-> 4-methyl-5-(2-phosphonatooxyethyl)thiazole(2-)  (intracellular)
   Genes: LPE509_01632

17. R07464
   4-methyl-5-(2-phosphonatooxyethyl)thiazole(2-) <-> C15815 + 1-deoxy-D-xylulose 5-phosphate(2-) + L-tyrosine zwitterion  (intracellular)
   Genes: LPE509_01632